One subsystem of reduced_model_S38 (LewisLabUCSD/iCHO3K), a genome-scale metabolic model of an organism or community that the file does not name: 137 reactions and 38 genes.

1. glucuronidated compound transport
   5alpha-dihydrotestosterone glucuronide [cytosol] <-> 5alpha-dihydrotestosterone glucuronide [endoplasmic reticulum]

2. acetyl-coa transport
   acetyl-coa [cytosol] <-> acetyl-coa [endoplasmic reticulum]
   Genes: Slc33a1

3. S-Adenosyl-L-homocysteine intracellular diffusion
   s-adenosyl-l-homocysteine [cytosol] <-> s-adenosyl-l-homocysteine [endoplasmic reticulum]

4. S-Adenosyl-L-methionine intracellular diffusion
   s-adenosyl-l-methionine [cytosol] <-> s-adenosyl-l-methionine [endoplasmic reticulum]

5. glucuronidated compound transport (ER)
   androsterone glucuronide [cytosol] <-> androsterone glucuronide [endoplasmic reticulum]

6. fatty acyl-CoA transport via diffusion
   arachidyl coenzyme a [cytosol] <-> arachidyl coenzyme a [endoplasmic reticulum]
   Genes: Slc27a1 or Slc27a4 or Cd36

7. Carnitine O-Acetyltransferase
   coenzyme a + eicosanoylcarnitine <-> arachidyl coenzyme a + l-carnitine  (endoplasmic reticulum)
   Genes: Crat

8. HMR 2817
   l-carnitine [cytosol] + o-octadecanoyl-r-carnitine [endoplasmic reticulum] <-> l-carnitine [endoplasmic reticulum] + stearoylcarnitine [cytosol]
   Genes: LOC100755796

9. Carnitine O-Acetyltransferase
   coenzyme a + o-octadecanoyl-r-carnitine <-> l-carnitine + stearoyl-coa (n-c18:0coa)  (endoplasmic reticulum)
   Genes: Crat

10. HMR 2821
   l-carnitine [cytosol] + l-oleoylcarnitine [endoplasmic reticulum] <-> l-carnitine [endoplasmic reticulum] + octadecenoyl carnitine [cytosol]
   Genes: LOC100755796

11. HMR_2823
   l-carnitine [cytosol] + Vaccenyl carnitine [endoplasmic reticulum] <-> l-carnitine [endoplasmic reticulum] + Vaccenyl carnitine [cytosol]
   Genes: LOC100755796

12. Carnitine O-Acetyltransferase
   coenzyme a + Vaccenyl carnitine <-> cis-vaccenoyl CoA + l-carnitine  (endoplasmic reticulum)
   Genes: Crat

13. Carnitine O-Acetyltransferase
   coenzyme a + l-oleoylcarnitine <-> l-carnitine + octadecenoyl-coa (n-c18:1coa)  (endoplasmic reticulum)
   Genes: Crat

14. HMR_2837
   l-carnitine [cytosol] + eicosanoylcarnitine [endoplasmic reticulum] <-> l-carnitine [endoplasmic reticulum] + arachidyl carnitine [cytosol]
   Genes: LOC100755796

15. HMR_2839
   l-carnitine [cytosol] + eicosenoylcarnitine(9) [endoplasmic reticulum] <-> l-carnitine [endoplasmic reticulum] + eicosenoylcarnitine(9) [cytosol]
   Genes: LOC100755796

16. Carnitine O-Acetyltransferase
   11-cis-eicosenoyl-coa + l-carnitine <-> coenzyme a + eicosenoylcarnitine(9)  (endoplasmic reticulum)
   Genes: Crat

17. HMR 2851
   l-carnitine [cytosol] + docosanoylcarnitine [endoplasmic reticulum] <-> l-carnitine [endoplasmic reticulum] + docosanoylcarnitine [cytosol]
   Genes: LOC100755796

18. Carnitine O-Acetyltransferase
   coenzyme a + docosanoylcarnitine <-> docosanoyl coenzyme a + l-carnitine  (endoplasmic reticulum)
   Genes: Crat

19. HMR_2853
   l-carnitine [cytosol] + docosenoylcarnitine [endoplasmic reticulum] <-> l-carnitine [endoplasmic reticulum] + docosenoylcarnitine [cytosol]
   Genes: LOC100755796

20. Carnitine O-Acetyltransferase
   Docosenoyl-CoA + l-carnitine <-> coenzyme a + docosenoylcarnitine  (endoplasmic reticulum)
   Genes: Crat

21. HMR 2857
   l-carnitine [cytosol] + octadecatrienoylcarnitine [endoplasmic reticulum] <-> l-carnitine [endoplasmic reticulum] + octadecatrienoylcarnitine [cytosol]
   Genes: LOC100755796

22. Carnitine O-Acetyltransferase
   coenzyme a + octadecatrienoylcarnitine <-> l-carnitine + (9Z,12Z,15Z-Octadecatrienoyl) coenzyme A  (endoplasmic reticulum)
   Genes: Crat

23. HMR 2861
   l-carnitine [endoplasmic reticulum] + stearidonyl carnitine [cytosol] <-> l-carnitine [cytosol] + 6z,9z,12z,15z-octadecatetraenoylcarnitine [endoplasmic reticulum]
   Genes: LOC100755796

24. HMR_2863
   l-carnitine [endoplasmic reticulum] + eicosatetranoyl carnitine [cytosol] <-> l-carnitine [cytosol] + 8z,11z,14z,17z-eicosatetraenoylcarnitine [endoplasmic reticulum]
   Genes: LOC100755796

25. HMR 2865
   l-carnitine [endoplasmic reticulum] + O-timnodonyl-L-carnitine [cytosol] <-> l-carnitine [cytosol] + O-timnodonyl-L-carnitine [endoplasmic reticulum]
   Genes: LOC100755796

26. HMR_2867
   l-carnitine [endoplasmic reticulum] + clupanodonyl carnitine [cytosol] <-> l-carnitine [cytosol] + clupanodonyl carnitine [endoplasmic reticulum]
   Genes: LOC100755796

27. Carnitine O-Acetyltransferase
   clupanodonyl coa + l-carnitine <-> coenzyme a + clupanodonyl carnitine  (endoplasmic reticulum)
   Genes: Crat

28. HMR_2869
   l-carnitine [cytosol] + docosahexaenoylcarnitine [endoplasmic reticulum] <-> l-carnitine [endoplasmic reticulum] + cervonyl carnitine [cytosol]
   Genes: LOC100755796

29. Carnitine O-Acetyltransferase
   stearidonyl coenzyme a + l-carnitine <-> coenzyme a + 6z,9z,12z,15z-octadecatetraenoylcarnitine  (endoplasmic reticulum)
   Genes: Crat

30. Carnitine O-Acetyltransferase
   eicosatetranoyl coenzyme a + l-carnitine <-> coenzyme a + 8z,11z,14z,17z-eicosatetraenoylcarnitine  (endoplasmic reticulum)
   Genes: Crat

31. Carnitine O-Acetyltransferase
   timnodonyl coenzyme a + l-carnitine <-> coenzyme a + O-timnodonyl-L-carnitine  (endoplasmic reticulum)
   Genes: Crat

32. Carnitine O-Acetyltransferase
   cervonyl coenzyme a + l-carnitine <-> coenzyme a + docosahexaenoylcarnitine  (endoplasmic reticulum)
   Genes: Crat

33. HMR_2875
   l-carnitine [endoplasmic reticulum] + 10z,13z,16z,19z-docosatetraenoylcarnitine [cytosol] <-> l-carnitine [cytosol] + 10z,13z,16z,19z-docosatetraenoylcarnitine [endoplasmic reticulum]
   Genes: LOC100755796

34. Carnitine O-Acetyltransferase
   10z,13z,16z,19z-docosatetraenoyl coenzyme a + l-carnitine <-> coenzyme a + 10z,13z,16z,19z-docosatetraenoylcarnitine  (endoplasmic reticulum)
   Genes: Crat

35. HMR_2878
   l-carnitine [endoplasmic reticulum] + 12z,15z,18z,21z-tetracosatetraenoylcarnitine [cytosol] <-> l-carnitine [cytosol] + 12z,15z,18z,21z-tetracosatetraenoylcarnitine [endoplasmic reticulum]
   Genes: LOC100755796

36. Carnitine O-Acetyltransferase
   all-cis-12,15,18,21-tetracosatetraenoyl-coa + l-carnitine <-> coenzyme a + 12z,15z,18z,21z-tetracosatetraenoylcarnitine  (endoplasmic reticulum)
   Genes: Crat

37. HMR 2884
   l-carnitine [cytosol] + gamma-linolenoylcarnitine [endoplasmic reticulum] <-> l-carnitine [endoplasmic reticulum] + gamma-linolenyl carnitine [cytosol]
   Genes: LOC100755796

38. Carnitine O-Acetyltransferase
   coenzyme a + gamma-linolenoylcarnitine <-> l-carnitine + gamma-linolenoyl-coa  (endoplasmic reticulum)
   Genes: Crat

39. HMR 2888
   l-carnitine [cytosol] + O-dihomo-gamma-linolenyl-L-carnitine [endoplasmic reticulum] <-> l-carnitine [endoplasmic reticulum] + O-dihomo-gamma-linolenyl-L-carnitine [cytosol]
   Genes: LOC100755796

40. Carnitine O-Acetyltransferase
   coenzyme a + O-dihomo-gamma-linolenyl-L-carnitine <-> dihomo-gamma-linolenyl coenzyme a + l-carnitine  (endoplasmic reticulum)
   Genes: Crat

41. Carnitine O-Acetyltransferase
   adrenyl coenzyme a + l-carnitine <-> coenzyme a + Docosa-4,7,10,13,16-pentaenoyl carnitine  (endoplasmic reticulum)
   Genes: Crat

42. HMR_2898
   l-carnitine [endoplasmic reticulum] + Docosa-4,7,10,13,16-pentaenoyl carnitine [cytosol] <-> l-carnitine [cytosol] + Docosa-4,7,10,13,16-pentaenoyl carnitine [endoplasmic reticulum]
   Genes: LOC100755796

43. HMR_2900
   l-carnitine [cytosol] + 11z,14z-eicosadienoylcarnitine [endoplasmic reticulum] <-> l-carnitine [endoplasmic reticulum] + 11z,14z-eicosadienoylcarnitine [cytosol]
   Genes: LOC100755796

44. Carnitine O-Acetyltransferase
   docosa-4,7,10,13,16-pentaenoyl coenzyme a + l-carnitine <-> coenzyme a + Docosa-4,7,10,13,16-pentaenoyl carnitine  (endoplasmic reticulum)
   Genes: Crat

45. Carnitine O-Acetyltransferase
   (11z,14z)-icosadienoyl coenzyme a + l-carnitine <-> coenzyme a + 11z,14z-eicosadienoylcarnitine  (endoplasmic reticulum)
   Genes: Crat

46. HMR_2904
   l-carnitine [endoplasmic reticulum] + 10z,13z,16z-docosatrienoylcarnitine [cytosol] <-> l-carnitine [cytosol] + 10z,13z,16z-docosatrienoylcarnitine [endoplasmic reticulum]
   Genes: LOC100755796

47. Carnitine O-Acetyltransferase
   10z,13z,16z-docosatrienoyl coenzyme a + l-carnitine <-> coenzyme a + 10z,13z,16z-docosatrienoylcarnitine  (endoplasmic reticulum)
   Genes: Crat

48. HMR_2910
   l-carnitine [cytosol] + Tetracosanoyl-carnitine [endoplasmic reticulum] <-> l-carnitine [endoplasmic reticulum] + Tetracosanoyl-carnitine [cytosol]
   Genes: LOC100755796

49. Carnitine O-Acetyltransferase
   coenzyme a + Tetracosanoyl-carnitine <-> Lignoceroyl coenzyme A + l-carnitine  (endoplasmic reticulum)
   Genes: Crat

50. HMR_2913
   l-carnitine [endoplasmic reticulum] + nervonyl carnitine; cis-15-tetracosenoyl carnitin 24:1 cis, [cytosol] <-> l-carnitine [cytosol] + 15z-tetracosenoylcarnitine [endoplasmic reticulum]
   Genes: LOC100755796

51. HMR_2916
   l-carnitine [cytosol] + hexacosanoylcarnitine [endoplasmic reticulum] <-> l-carnitine [endoplasmic reticulum] + hexacosanoyl carnitine [cytosol]
   Genes: LOC100755796

52. Carnitine O-Acetyltransferase
   nervonyl coenzyme a + l-carnitine <-> coenzyme a + 15z-tetracosenoylcarnitine  (endoplasmic reticulum)
   Genes: Crat

53. Carnitine O-Acetyltransferase
   coenzyme a + hexacosanoylcarnitine <-> hexacosanoyl coa n c260coa c47h82n7o17p3s + l-carnitine  (endoplasmic reticulum)
   Genes: Crat

54. HMR_2922
   l-carnitine [endoplasmic reticulum] + tetracosapentaenoyl carnitine 3 [cytosol] <-> l-carnitine [cytosol] + 9z,12z,15z,18z,21z-tetracosapentaenoylcarnitine [endoplasmic reticulum]
   Genes: LOC100755796

55. HMR_2925
   l-carnitine [endoplasmic reticulum] + tetracosatetraenoyl carnitine [cytosol] <-> l-carnitine [cytosol] + 9z,12z,15z,18z-tetracosatetraenoylcarnitine [endoplasmic reticulum]
   Genes: LOC100755796

56. HMR_2928
   l-carnitine [endoplasmic reticulum] + tetracosapentaenoyl carnitine 6 [cytosol] <-> l-carnitine [cytosol] + 6z,9z,12z,15z,18z-tetracosapentaenoylcarnitine [endoplasmic reticulum]
   Genes: LOC100755796

57. Carnitine O-Palmitoyltransferase
   l-carnitine + tetracosahexaenoyl coenzyme a <-> coenzyme a + 6z,9z,12z,15z,18z,21z-tetracosahexaenoylcarnitine  (cytosol)
   Genes: Cpt1a or Cpt1c or Cpt1b

58. HMR_2931
   l-carnitine [endoplasmic reticulum] + 6z,9z,12z,15z,18z,21z-tetracosahexaenoylcarnitine [cytosol] <-> l-carnitine [cytosol] + 6z,9z,12z,15z,18z,21z-tetracosahexaenoylcarnitine [endoplasmic reticulum]
   Genes: LOC100755796

59. Carnitine O-Acetyltransferase
   tetracosahexaenoyl coenzyme a + l-carnitine <-> coenzyme a + 6z,9z,12z,15z,18z,21z-tetracosahexaenoylcarnitine  (endoplasmic reticulum)
   Genes: Crat

60. carnitine/acyl carnitine translocase, ER
   l-carnitine [cytosol] + o acetylcarnitine c9h17no4 [endoplasmic reticulum] <-> o acetylcarnitine c9h17no4 [cytosol] + l-carnitine [endoplasmic reticulum]
   Genes: Slc25a20

61. Carnitine O-Acetyltransferase
   tetracosapentaenoyl coenzyme a, n-3 + l-carnitine <-> coenzyme a + 9z,12z,15z,18z,21z-tetracosapentaenoylcarnitine  (endoplasmic reticulum)
   Genes: Crat

62. Carnitine O-Acetyltransferase
   tetracosatetraenoyl coenzyme a + l-carnitine <-> coenzyme a + 9z,12z,15z,18z-tetracosatetraenoylcarnitine  (endoplasmic reticulum)
   Genes: Crat

63. Carnitine O-Acetyltransferase
   tetracosapentaenoyl coenzyme a, n-6 + l-carnitine <-> coenzyme a + 6z,9z,12z,15z,18z-tetracosapentaenoylcarnitine  (endoplasmic reticulum)
   Genes: Crat

64. carnitine/acyl carnitine translocase, ER
   l-carnitine [cytosol] + linoleyl carnitine [endoplasmic reticulum] <-> l-carnitine [endoplasmic reticulum] + linoleyl carnitine [cytosol]

65. carnitine/acyl carnitine translocase, ER
   l-carnitine [cytosol] + Malonylcarnitine [endoplasmic reticulum] <-> l-carnitine [endoplasmic reticulum] + Malonylcarnitine [cytosol]

66. Utilized transport
   hexadecanoate (n-c16:0) [cytosol] + l-carnitine [endoplasmic reticulum] <-> l-carnitine [cytosol] + hexadecanoate (n-c16:0) [endoplasmic reticulum]

67. Utilized transport
   hexadecenoate (n-c16:1) [cytosol] + l-carnitine [endoplasmic reticulum] <-> l-carnitine [cytosol] + hexadecenoate (n-c16:1) [endoplasmic reticulum]

68. fatty acyl-CoA transport via diffusion
   c20:4-coa [cytosol] <-> c20:4-coa [endoplasmic reticulum]
   Genes: Slc27a1 or Slc27a4 or Cd36

69. AMP/ATP transporter, endoplasmic reticulum
   atp c10h12n5o13p3 [cytosol] + amp c10h12n5o7p [endoplasmic reticulum] <-> amp c10h12n5o7p [cytosol] + atp c10h12n5o13p3 [endoplasmic reticulum]

70. glucuronidated compound transport
   bilirubin beta-diglucuronide [cytosol] <-> bilirubin beta-diglucuronide [endoplasmic reticulum]

71. glucuronidated compound transport
   bilirubin monoglucuronide [cytosol] <-> bilirubin monoglucuronide [endoplasmic reticulum]

72. carbamoyl phosphate transport, endoplasmic reticulum
   diphosphate [cytosol] + phosphate [cytosol] + carbamoyl phosphate [cytosol] <-> carbamoyl phosphate [endoplasmic reticulum] + phosphate [endoplasmic reticulum] + diphosphate [endoplasmic reticulum]

73. ceramide transport protein
   n-acylsphingosine [cytosol] <-> n-acylsphingosine [endoplasmic reticulum]
   Genes: Cert1

74. choline intracellular transport
   choline c5h14no [endoplasmic reticulum] <-> choline c5h14no [cytosol]

75. transport of cholesterol into the cytosol
   chsterol c [endoplasmic reticulum] <-> chsterol c [cytosol]
   Genes: Stard3

76. CO2 endoplasmic reticular transport via diffusion
   co2 [cytosol] <-> co2 [endoplasmic reticulum]

77. fatty acyl-CoA transport via diffusion
   cervonyl coenzyme a [endoplasmic reticulum] <-> cervonyl coenzyme a [cytosol]

78. diacylglycerol ER export
   Diacylglycerol [endoplasmic reticulum] -> Diacylglycerol [cytosol]

79. fatty acyl-CoA transport via diffusion
   docosa-4,7,10,13,16-pentaenoyl coenzyme a [cytosol] <-> docosa-4,7,10,13,16-pentaenoyl coenzyme a [endoplasmic reticulum]

80. Dehydroepiandrosterone transport
   dehydroepiandrosterone [endoplasmic reticulum] <-> dehydroepiandrosterone [cytosol]

81. xenobiotic transport
   hydroxylated ebastine [endoplasmic reticulum] <-> hydroxylated ebastine [cytosol]
   Genes: Abcb1

82. xenobiotic transport
   ebastine c [endoplasmic reticulum] <-> ebastine c [cytosol]
   Genes: Abcb1

83. EDRxns035
   (5z,9e,14z)-(8xi,11r,12s)-11,12-epoxy-8-hydroxyicosa-5,9,14-trienoate [endoplasmic reticulum] <-> (5z,9e,14z)-(8xi,11r,12s)-11,12-epoxy-8-hydroxyicosa-5,9,14-trienoate [extracellular space]
   Genes: Slc27a1

84. glucuronidated compound transport
   17beta-estradiol 3-glucosiduronic acid [cytosol] <-> 17beta-estradiol 3-glucosiduronic acid [endoplasmic reticulum]

85. glucuronidated compound transport
   16-glucuronide-estriol [cytosol] <-> 16-glucuronide-estriol [endoplasmic reticulum]

86. estriol intracellular transport
   estriol c [endoplasmic reticulum] <-> estriol c [cytosol]

87. glucuronidated compound transport
   estrone 3-glucosiduronic acid [cytosol] <-> estrone 3-glucosiduronic acid [endoplasmic reticulum]

88. FOR transporter, endoplasmic reticulum
   formate [cytosol] <-> formate [endoplasmic reticulum]

89. glucose 6-phosphate, inorganic phosphate antiport, endoplasmic reticular transport
   phosphate [endoplasmic reticulum] + d-glucose 6-phosphate [cytosol] <-> phosphate [cytosol] + d-glucose 6-phosphate [endoplasmic reticulum]
   Genes: Slc37a1 or Slc37a4 or Slc37a2

90. glucose 6-phosphate endoplasmic reticular transport via diffusion
   d-glucose 6-phosphate [cytosol] <-> d-glucose 6-phosphate [endoplasmic reticulum]
   Genes: Slc37a3 or Slc37a4

91. glucosaminyl-acylphosphatidylinositol ER flippase
   glucosaminyl-acylphosphatidylinositol [cytosol] -> glucosaminyl-acylphosphatidylinositol [endoplasmic reticulum]

92. GDP cytosol - ER transport
   gdp c10h12n5o11p2 [cytosol] <-> GDP [endoplasmic reticulum]

93. intracellular transport
   l-glutamate(1-) [cytosol] <-> l-glutamate(1-) [endoplasmic reticulum]

94. glutathione transport via diffusion
   reduced glutathione [cytosol] <-> reduced glutathione [endoplasmic reticulum]

95. Prostaglandin-Endoperoxide Synthase
   2 proton [cytosol] + prostaglandin g1 [cytosol] <-> h2o [endoplasmic reticulum] + prostaglandin h1 [cytosol]
   Genes: Ptgs2 or Ptgs1

96. Transport of Protein-linked serine residue (glycosaminoglycan attachment site), Endoplasmic Reticulum
   protein-linked serine residue (glycosaminoglycan attachment site) [lysosome] <-> protein-linked serine residue (glycosaminoglycan attachment site) [endoplasmic reticulum]

97. leukotriene intracellular transport
   leukotriene a4 cytosol [cytosol] <-> leukotriene a4 cytosol [endoplasmic reticulum]

98. leukotriene intracellular transport
   5,12-dihydroxy-6,8,10,14-eicosatetraenoic acid [cytosol] <-> leukotriene b4(1-) [endoplasmic reticulum]

99. leukotriene intracellular transport
   leukotriene d4 er [cytosol] <-> leukotriene d4 er [endoplasmic reticulum]

100. Ammonia Er Transport, Diffusion
   ammonium [endoplasmic reticulum] <-> ammonium [cytosol]

101. Transport of Lysophosphatidylethanolamine
   2 phosphatidylethanolamine [cytosol] <-> 2 phosphatidylethanolamine [endoplasmic reticulum]
   Genes: Fabp1

102. phosphate transport, endoplasmic reticulum
   phosphate [endoplasmic reticulum] <-> phosphate [cytosol]
   Genes: Slc37a4

103. retinoic acid transport in ER (13-cis)
   13-cis-retinoate [cytosol] -> 13-cis-retinoate [endoplasmic reticulum]

104. Fatty Acid Intracellular Transport
   rtotal c [cytosol] <-> r total [endoplasmic reticulum]

105. sph1p intracellular transport
   sphinganine 1 phosphate c18h39no5p [cytosol] <-> sphinganine 1 phosphate c18h39no5p [endoplasmic reticulum]

106. sphinganine intracellular transport
   sphinganine c18h40no2 [endoplasmic reticulum] <-> sphinganine c18h40no2 [cytosol]

107. sphingosine intracellular transport
   sphingosine cytosol [cytosol] <-> sphingosine cytosol [endoplasmic reticulum]

108. sphingosine-1-phosphate transport
   sphingosine 1-phosphate [cytosol] <-> sphingosine 1-phosphate [endoplasmic reticulum]
   Genes: Spns1 or Spns2 or Spns3

109. SameRxns110
   phosphatidylinositol 4,5-bisphosphate [endoplasmic reticulum] <-> phosphatidylinositol 4,5-bisphosphate [cytosol]

110. SameRxns129
   acetate [endoplasmic reticulum] <-> acetate [extracellular space]

111. SameRxns166
   all-trans-retinol [extracellular space] -> all-trans-retinol [endoplasmic reticulum]

112. glucuronidated compound transport
   testosterone 3-glucosiduronic acid [cytosol] <-> testosterone 3-glucosiduronic acid [endoplasmic reticulum]

113. Thromboxane B2 transport
   thromboxane-b2 [cytosol] <-> thromboxane b2 [endoplasmic reticulum]
   Genes: Slc22a1 or Slc22a2 or Slc22a3

114. Transport reaction
   myo-inositol [cytosol] -> myo-inositol [endoplasmic reticulum]

115. Free diffusion
   alpha-d-ribose 5-phosphate [cytosol] <-> alpha-d-ribose 5-phosphate [endoplasmic reticulum]

116. Resistance-Nodulation-Cell Division (RND) TCDB:2.A.65.1.1
   bilirubin cytosol [cytosol] + sodium [cytosol] <-> bilirubin cytosol [endoplasmic reticulum] + sodium [endoplasmic reticulum]
   Genes: Cp

117. Active transport
   cholate c [cytosol] <-> cholate c [endoplasmic reticulum]

118. Facilitated diffusion
   chenodeoxycholate [cytosol] <-> chenodeoxycholate [endoplasmic reticulum]

119. Postulated transport reaction
   n-[(r)-pantothenoyl]-l-cysteinate [cytosol] <-> n-[(r)-pantothenoyl]-l-cysteinate [mitochondrion]

120. ATP-binding Cassette (ABC) TCDB:3.A.1.208.8
   atp c10h12n5o13p3 [cytosol] + h2o [cytosol] + Taurolithocholic acid 3-sulfate [cytosol] -> proton [cytosol] + phosphate [cytosol] + adp c10h12n5o10p2 [cytosol] + Taurolithocholic acid 3-sulfate [extracellular space]
   Genes: Abcc1

121. Utilized transport
   phosphate [cytosol] + sodium [cytosol] <-> phosphate [endoplasmic reticulum] + sodium [endoplasmic reticulum]

122. Transport of 16Alpha-Hydroxydehydroepiandrosterone, Endoplasmatic Reticulum
   atp c10h12n5o13p3 [cytosol] + h2o [cytosol] + 16alpha-hydroxydehydroepiandrosterone [endoplasmic reticulum] -> proton [cytosol] + phosphate [cytosol] + adp c10h12n5o10p2 [cytosol] + 16alpha-hydroxydehydroepiandrosterone [cytosol]
   Genes: Slc22a11

123. Phytoceramide Transport, Endoplasmatic Reticulum
   phytoceramide [cytosol] -> phytoceramide [endoplasmic reticulum]
   Genes: Mtmr3

124. Transport of 3-oxo-dihomo-gama-linolenoyl-coa, Endoplasmatic Reticulum
   3-oxo-dihomo-gama-linolenoyl-coa [cytosol] <-> 3-oxo-dihomo-gama-linolenoyl-coa [endoplasmic reticulum]

125. Transport of hexadecanediocacid, endoplasmic reticulum
   hexadecanediocacid [cytosol] <-> hexadecanediocacid [endoplasmic reticulum]

126. HMR 9627
   galactosyl glucosyl ceramide [endoplasmic reticulum] <-> galactosyl glucosyl ceramide [cytosol]

127. Phytosphingosine Transport, from Er to Cytosol (Flippase?)
   phytosphingosine [endoplasmic reticulum] -> phytosphingosine [cytosol]

128. BiGGRxn56
   atp c10h12n5o13p3 [cytosol] + h2o [cytosol] + calcium(2+) [endoplasmic reticulum] <-> proton [cytosol] + phosphate [cytosol] + adp c10h12n5o10p2 [cytosol] + calcium [cytosol]
   Genes: Atp2a2 or Atp2a1 or Atp2c1 or Atp2c2

129. Calcium ATPase, endoplasmic reticulum
   atp c10h12n5o13p3 [cytosol] + h2o [cytosol] + 2 calcium [cytosol] -> phosphate [cytosol] + adp c10h12n5o10p2 [cytosol] + proton [endoplasmic reticulum] + 2 calcium(2+) [endoplasmic reticulum]
   Genes: Atp2a3

130. GDPFuc ER transport via GMP antiport
   gdp-l-fucose [cytosol] + gmp(3-) [endoplasmic reticulum] <-> gdp-l-fucose [endoplasmic reticulum] + gmp c10h12n5o8p [cytosol]

131. GMP transport (ER)
   gmp c10h12n5o8p [cytosol] <-> gmp(3-) [endoplasmic reticulum]

132. HMR 6385
   udpgalactose [cytosol] + ump c9h11n2o9p [endoplasmic reticulum] -> ump c9h11n2o9p [cytosol] + udpgalactose [endoplasmic reticulum]
   Genes: Slc35a2

133. UDPGlcA endoplasmic reticulum transport via UMP antiport
   ump c9h11n2o9p [cytosol] + udp-d-glucuronate [endoplasmic reticulum] <-> udp-d-glucuronate [cytosol] + ump c9h11n2o9p [endoplasmic reticulum]
   Genes: Slc35d1

134. UDP-Glc endoplasmic reticulum transport via CMP antiport
   udpglucose [cytosol] + ump c9h11n2o9p [endoplasmic reticulum] <-> ump c9h11n2o9p [cytosol] + udpglucose [endoplasmic reticulum]

135. UDP-Xyl endoplasmic reticular transport via CMP antiport
   ump c9h11n2o9p [endoplasmic reticulum] + udp-d-xylose [cytosol] <-> ump c9h11n2o9p [cytosol] + udp-d-xylose [endoplasmic reticulum]

136. UDP-GalNAc endoplasmic reticulum transport via CMP antiport
   ump c9h11n2o9p [endoplasmic reticulum] + udp-n-acetyl-d-galactosamine [cytosol] <-> ump c9h11n2o9p [cytosol] + udp-n-acetyl-d-galactosamine(2-) [endoplasmic reticulum]
   Genes: Slc35d1

137. Drug/Metabolite Transporter (DMT) TCDB:2.A.7.12.7
   udp-n-acetyl-d-glucosamine [cytosol] + ump c9h11n2o9p [endoplasmic reticulum] -> udp-n-acetyl-d-glucosamine [endoplasmic reticulum] + ump c9h11n2o9p [cytosol]
   Genes: Slc35a3

Subsystem: TRANSPORT, ENDOPLASMIC RETICULAR